One subsystem of AGORA 1.03 Bacteroides fragilis YCH46, a genome-scale metabolic model of Bacteroides fragilis YCH46: 8 reactions and 12 genes.

- 5-amino-1-(5-phospho-D-ribosyl)imidazole + Water + Nicotinamide adenine dinucleotide → 4-Amino-2-methyl-5-phosphomethylpyrimidine + 2 Formate + 3 proton + Nicotinamide adenine dinucleotide - reduced in the cytosol. 4-amino-2-methyl-5-phosphomethylpyrimidine synthetase, encoded by 6666666.58861.peg.2897.
- 4-Amino-2-methyl-5-phosphomethylpyrimidine + ATP → 2-Methyl-4-amino-5-hydroxymethylpyrimidine diphosphate + ADP in the cytosol. phosphomethylpyrimidine kinase (EC 2.7.4.7), encoded by 6666666.58861.peg.1977.
- 2-Methyl-4-amino-5-hydroxymethylpyrimidine diphosphate + 4-Methyl-5-(2-phosphoethyl)-thiazole + proton → Diphosphate + Thiamin monophosphate in the cytosol. thiamine-phosphate diphosphorylase (EC 2.5.1.3), encoded by 6666666.58861.peg.2612 or 6666666.58861.peg.2606.
- ATP + Thiamin monophosphate → ADP + Thiamine diphosphate in the cytosol. thiamine-phosphate kinase (EC 2.7.4.16), encoded by 6666666.58861.peg.3568.
- 4-Methyl-5-(2-hydroxyethyl)-thiazole + ATP → 4-Methyl-5-(2-phosphoethyl)-thiazole + ADP + proton in the cytosol. hydroxyethylthiazole kinase (EC 2.7.1.50), encoded by 6666666.58861.peg.2763.
- 4-Amino-5-hydroxymethyl-2-methylpyrimidine + ATP → 4-Amino-2-methyl-5-phosphomethylpyrimidine + ADP + proton in the cytosol. hydroxymethylpyrimidine kinase (ATP) (EC 2.7.1.49), encoded by 6666666.58861.peg.1977.
- ATP + L-cysteine + 1-deoxy-D-xylulose 5-phosphate + L-tyrosine → 4-Hydroxy-benzyl alcohol + 4-Methyl-5-(2-phosphoethyl)-thiazole + L-alanine + AMP + carbon dioxide + Water + proton + Diphosphate in the cytosol. thiazole phosphate synthesis, encoded by 6666666.58861.peg.2611 and 6666666.58861.peg.2607 and (6666666.58861.peg.4027 or 6666666.58861.peg.2610) and 6666666.58861.peg.2605.
- ATP + Thiamin → AMP + proton + Thiamine diphosphate in the cytosol. Thiamin Pyrophosphokinase (Ec 2.7.6.2), encoded by 6666666.58861.peg.673.

Genes: 6666666.58861.peg.2897, 6666666.58861.peg.2763, 6666666.58861.peg.1977, 6666666.58861.peg.2611, 6666666.58861.peg.2607, 6666666.58861.peg.4027, 6666666.58861.peg.2610, 6666666.58861.peg.2605, 6666666.58861.peg.673, 6666666.58861.peg.3568, 6666666.58861.peg.2612, 6666666.58861.peg.2606

Subsystem: Thiamine metabolism